Purine and Pyrimidine Biosynthesis in Homo sapiens
Subsystem of T_47D_Zielinski_2017_core (PhysiCelldFBA/dfba_sbml_models), a genome-scale metabolic model of Homo sapiens. It holds 14 reactions and 12 genes.
The model file names no subsystems; reactions are grouped by the subsystem or pathway that their identifiers have in BiGG, VMH, KEGG or MetaCyc, so a group may be only a fragment of its pathway.

- L-Aspartate + GTP + IMP → N6-(1,2-Dicarboxyethyl)-AMP + GDP + 2 H+ + Phosphate in the cytosol. adenylosuccinate synthase (EC 6.3.4.4), encoded by ADSS2 or ADSS1 or ADSS1.
- 10-Formyltetrahydrofolate + 5-Amino-1-(5-Phospho-D-ribosyl)imidazole-4-carboxamide ⇌ 5-Formamido-1-(5-phospho-D-ribosyl)imidazole-4-carboxamide + 5,6,7,8-Tetrahydrofolate in the cytosol. phosphoribosylaminoimidazolecarboxamide formyltransferase (EC 2.1.2.3), encoded by ATIC.
- H2O + IMP ⇌ 5-Formamido-1-(5-phospho-D-ribosyl)imidazole-4-carboxamide in the cytosol. IMP cyclohydrolase (EC 2.1.2.3, 3.5.4.10), encoded by ATIC.
- 10-Formyltetrahydrofolate + N1-(5-Phospho-D-ribosyl)glycinamide ⇌ N2-Formyl-N1-(5-phospho-D-ribosyl)glycinamide + H+ + 5,6,7,8-Tetrahydrofolate in the cytosol. phosphoribosylglycinamide formyltransferase (EC 2.1.2.2), encoded by GART or GART.
- ATP + N2-Formyl-N1-(5-phospho-D-ribosyl)glycinamide + L-Glutamine + H2O → ADP + 2-(Formamido)-N1-(5-phospho-D-ribosyl)acetamidine + L-Glutamate + H+ + Phosphate in the cytosol. phosphoribosylformylglycinamidine synthase (EC 6.3.5.3), encoded by PFAS.
- ATP + 2-(Formamido)-N1-(5-phospho-D-ribosyl)acetamidine → ADP + 5-amino-1-(5-phospho-D-ribosyl)imidazole + 2 H+ + Phosphate in the cytosol. phosphoribosylaminoimidazole synthase (EC 6.3.3.1), encoded by GART or GART.
- ATP + L-Glutamine + H2O + UTP → ADP + CTP + L-Glutamate + 2 H+ + Phosphate in the cytosol. CTP synthase (glutamine) (EC 6.3.4.2), encoded by CTPS2 or CTPS2.
- (S)-Dihydroorotate + H2O ⇌ N-Carbamoyl-L-aspartate + H+ in the cytosol. dihydroorotase (EC 3.5.2.3), encoded by CAD.
- H2O + IMP + NAD+ → H+ + NADH + Xanthosine 5'-phosphate in the cytosol. IMP dehydrogenase (EC 1.1.1.205), encoded by IMPDH1 or IMPDH1 or IMPDH2.
- ATP + L-Glutamine + H2O + Xanthosine 5'-phosphate → AMP + L-Glutamate + GMP + 2 H+ + Diphosphate in the cytosol. GMP synthase (EC 6.3.5.2), encoded by GMPS.
- H+ + Orotidine 5'-phosphate → CO2 + UMP in the cytosol. orotidine-5'-phosphate decarboxylase (EC 4.1.1.23), encoded by UMPS.
- Orotidine 5'-phosphate + Diphosphate ⇌ Orotate + 5-Phospho-alpha-D-ribose 1-diphosphate in the cytosol. orotate phosphoribosyltransferase (EC 2.4.2.10), encoded by UMPS.
- L-Glutamine + H2O + 5-Phospho-alpha-D-ribose 1-diphosphate → L-Glutamate + Diphosphate + 5-Phospho-beta-D-ribosylamine in the cytosol. glutamine phosphoribosyldiphosphate amidotransferase (EC 2.4.2.14), encoded by PPAT.
- ATP + Glycine + 5-Phospho-beta-D-ribosylamine ⇌ ADP + N1-(5-Phospho-D-ribosyl)glycinamide + H+ + Phosphate in the cytosol. phosphoribosylglycinamide synthase (EC 6.3.4.13), encoded by GART or GART.

Genes: ADSS2, ADSS1, ATIC, CTPS2, CAD, GART, PPAT, GMPS, IMPDH1, IMPDH2, UMPS, PFAS